One subsystem of AGORA2 Escherichia coli 2865200, a genome-scale metabolic model of Escherichia coli 2865200, version 2.01: 15 reactions and 18 genes.

reaction | equation | compartment | EC | gene rule | PMID
Erythrose 4-phosphate dehydrogenase | D-Erythrose 4-phosphate + H2O + NAD+ ⇌ 4-Phospho-D-erythronate + 2 H+ + NADH | cytosol | 1.2.1.72 | 1116026.3.1622.peg | -
Erythronate 4-phosphate (4per) dehydrogenase | 4-Phospho-D-erythronate + NAD+ ⇌ H+ + NADH + 2-Oxo-3-hydroxy-4-phosphobutanoate | cytosol | 1.1.1.290 | 1116026.3.2575_3.peg | -
O-Phospho-4-hydroxy-L-threonine:2-oxoglutarate aminotransferase | L-glutamate + 2-Oxo-3-hydroxy-4-phosphobutanoate ⇌ 2-Oxoglutarate + O-Phospho-4-hydroxy-L-threonine | cytosol | 2.6.1.52 | 1116026.3.1103.peg | -
4-Hydroxy-L-threonine synthase | H2O + O-Phospho-4-hydroxy-L-threonine → 4-Hydroxy-L-threonine + phosphate | cytosol | 4.2.3.1 | WP_001711228.1 or EC2865200_RS02030 | -
NAD-dependent threonine 4-phosphate dehydrogenase | NAD+ + O-Phospho-4-hydroxy-L-threonine ⇌ 2-Amino-3-oxo-4-phosphonooxybutyrate + H+ + NADH | cytosol | 1.1.1.262 | 1116026.3.49_6.peg | -
4-hydroxythreonine-4-phosphate dehydrogenase | 2-Amino-3-oxo-4-phosphonooxybutyrate + H+ → 3-Amino-2-oxopropyl phosphate + CO2 | cytosol | 1.1.1.262 | EC2865200_RS24320 | -
pyridoxine 5-phosphate synthase | 3-Amino-2-oxopropyl phosphate + 1-deoxy-D-xylulose 5-phosphate → 2 H2O + H+ + Pyridoxine 5-phosphate + phosphate | cytosol | 2.6.99.2 | 1116026.3.2853.peg | -
Pyridoxine 5-Phosphate Oxidase | O2 + Pyridoxine 5-phosphate → Hydrogen peroxide + Pyridoxal 5-phosphate | cytosol | 1.4.3.5 | 1116026.3.1842.peg | -
Pyridoxal 5-Phosphate Phosphatase | H2O + Pyridoxal 5-phosphate → phosphate + Pyridoxal | cytosol | 3.1.3.74 | 1116026.3.823_16.peg | -
Pyridoxal Kinase | ATP + Pyridoxal → ADP + H+ + Pyridoxal 5-phosphate | cytosol | 2.7.1.35 | 1116026.3.1840_11.peg or 1116026.3.2705_11.peg | -
pyridoxine 5-phosphate oxidase (anaerboic | NAD+ + Pyridoxine 5-phosphate → H+ + NADH + Pyridoxal 5-phosphate | cytosol | 1.4.3.5 | - | -
4-(phosphonooxy)threonine:NAD oxidoreductase | NAD+ + O-Phospho-4-hydroxy-L-threonine ⇌ 3-Amino-2-oxopropyl phosphate + CO2 + NADH | cytosol | - | EC2865200_RS24320 | -
Pyridoxamine Kinase | ATP + Pyridoxamine → ADP + H+ + Pyridoxamine 5-phosphate | cytosol | 2.7.1.35 | (WP_000789751.1 or EC2865200_RS16090 or EC2865200_RS12175) or (WP_000241660.1 or EC2865200_RS02035) | -
Pyridoxamine 5-Phosphate Oxidase | H2O + O2 + Pyridoxamine 5-phosphate → Hydrogen peroxide + Ammonium + Pyridoxal 5-phosphate | cytosol | 1.4.3.5 | EC2865200_RS16080 | -
Pyridoxine Kinase | ATP + Pyridoxine → ADP + H+ + Pyridoxine 5-phosphate | cytosol | 2.7.1.35 | (EC2865200_RS12175 or EC2865200_RS16090 or WP_000789751.1) or (EC2865200_RS02035 or WP_000241660.1) | -

Genes: WP_001711228.1, EC2865200_RS02030, EC2865200_RS24320, 1116026.3.1622.peg, 1116026.3.1103.peg, 1116026.3.1842.peg, 1116026.3.2853.peg, 1116026.3.2575_3.peg, 1116026.3.49_6.peg, EC2865200_RS16080, WP_000789751.1, EC2865200_RS16090, EC2865200_RS12175, WP_000241660.1, EC2865200_RS02035, 1116026.3.1840_11.peg, 1116026.3.2705_11.peg, 1116026.3.823_16.peg

Subsystem: Vitamin B6 metabolism